Gut microbiome atlas model msp_0072: Glyoxylate and dicarboxylate metabolism
Organism: Roseburia inulinivorans (metagenomic species pangenome msp_0072)
15 reactions.
The model file names no subsystems; reactions are grouped by the subsystem or pathway that their identifiers have in BiGG, VMH, KEGG or MetaCyc, so a group may be only a fragment of its pathway.

- 2 H2O2 -> 2 H2O + O2 in the cytosol. hydrogen-peroxide:hydrogen-peroxide oxidoreductase (EC 1.11.1.6), no gene assigned.
- Tartrate -> H2O + Oxaloacetate in the cytosol. (R,R)-Tartrate hydro-lyase (EC 4.2.1.32, 4.2.1.81), no gene assigned.
- 4-Hydroxy-2-oxoglutarate -> Pyruvate + Glyoxalate in the cytosol. 4-Hydroxy-2-oxoglutarate glyoxylate-lyase (EC 4.1.3.16, 4.1.1.3, 4.1.2.14), no gene assigned.
- NADH + Glyoxalate + H+ -> NAD + Glycolate in the cytosol. Glycolate:NAD+ oxidoreductase (EC 1.1.1.26, 1.1.1.29), no gene assigned.
- O2 + Glycolate -> H2O2 + Glyoxalate in the cytosol. (S)-2-Hydroxy-acid:oxygen 2-oxidoreductase (EC 1.1.3.15), no gene assigned.
- NAD + Formate -> NADH + CO2 in the cytosol. Formate:NAD+ oxidoreductase (EC 1.2.1.2), no gene assigned.
- NAD + Glycine + Tetrahydrofolate <-> NADH + CO2 + NH3 + 5-10-Methylenetetrahydrofolate in the cytosol. glycine synthase (EC 2.1.2.10), no gene assigned.
- H2O + 2-Phosphoglycolate -> Phosphate + H+ + Glycolate in the cytosol. 2-Phosphoglycolate phosphohydrolase (EC 3.1.3.18), no gene assigned.
- Hydroxypyruvate <-> Tartronate semialdehyde in the cytosol. Hydroxypyruvate ketol-isomerase (EC 5.3.1.22), no gene assigned.
- NADH + H+ + Tartronate semialdehyde -> NAD + Glycerate in the cytosol. (R)-Glycerate:NAD+ oxidoreductase (EC 1.1.1.60), no gene assigned.
- NADPH + H+ + Tartronate semialdehyde -> NADP + Glycerate in the cytosol. (R)-Glycerate:NADP+ oxidoreductase (EC 1.1.1.60), no gene assigned.
- NAD + 1,2-Ethanediol <-> NADH + H+ + Glycolaldehyde in the cytosol. Glycol:NAD+ oxidoreductase (EC 1.1.1.77), no gene assigned.
- H2O + NAD + Glycolaldehyde -> NADH + 2 H+ + Glycolate in the cytosol. glycolaldehyde:NAD+ oxidoreductase (EC 1.2.1.21), no gene assigned.
- (R)-3-Hydroxybutanoyl-CoA <-> H2O + Crotonyl-CoA in the cytosol. (3R)-3-Hydroxybutanoyl-CoA hydro-lyase (EC 4.2.1.55), no gene assigned.
- 2-Oxoglutarate + L-Glutamine + 2 H+ + 2 Reducedferredoxin -> 2 L-Glutamate + 2 Oxidizedferredoxin in the cytosol. L-Glutamate:ferredoxin oxidoreductase (transaminating) (EC 1.4.7.1), no gene assigned.